Biosynthesis of nucleotide sugars - Helicobacter pylori 26695
KEGG pathway heo01250
Organism: Helicobacter pylori 26695 (Prokaryotes > Bacteria > Campylobacterota > Helicobacter)
The steps and any description are KEGG's general ones. This genome's genes are matched to them by orthology.
Class: Pathway map

UDP-MurNAc biosynthesis, Fru-6P => UDP-MurNAc (module M00995, complete in this genome):
1) D-Fructose 6-phosphate => D-Glucosamine 6-phosphate. L-Glutamine + D-Fructose 6-phosphate <=> L-Glutamate + D-Glucosamine 6-phosphate (R00768, EC 2.6.1.16). Catalysed by glutamine---fructose-6-phosphate transaminase (isomerizing): C694_07935.
2) D-Glucosamine 6-phosphate => alpha-D-Glucosamine 1-phosphate. alpha-D-Glucosamine 1-phosphate <=> D-Glucosamine 6-phosphate (R02060, EC 5.4.2.10). Catalysed by phosphoglucosamine mutase: glmM (C694_00365).
3) alpha-D-Glucosamine 1-phosphate => N-Acetyl-alpha-D-glucosamine 1-phosphate. Acetyl-CoA + alpha-D-Glucosamine 1-phosphate <=> CoA + N-Acetyl-alpha-D-glucosamine 1-phosphate (R05332, EC 2.3.1.157). Catalysed by bifunctional UDP-N-acetylglucosamine pyrophosphorylase / glucosamine-1-phosphate N-acetyltransferase: glmU (C694_03520).
4) N-Acetyl-alpha-D-glucosamine 1-phosphate => UDP-N-acetyl-alpha-D-glucosamine. UTP + N-Acetyl-alpha-D-glucosamine 1-phosphate <=> Diphosphate + UDP-N-acetyl-alpha-D-glucosamine (R00416, EC 2.7.7.23). Catalysed by bifunctional UDP-N-acetylglucosamine pyrophosphorylase / glucosamine-1-phosphate N-acetyltransferase: glmU.
5) UDP-N-acetyl-alpha-D-glucosamine => UDP-N-acetyl-3-(1-carboxyvinyl)-D-glucosamine. Phosphoenolpyruvate + UDP-N-acetyl-alpha-D-glucosamine <=> UDP-N-acetyl-3-(1-carboxyvinyl)-D-glucosamine + Orthophosphate (R00660, EC 2.5.1.7). Catalysed by UDP-N-acetylglucosamine 1-carboxyvinyltransferase: C694_03350.
6) UDP-N-acetyl-3-(1-carboxyvinyl)-D-glucosamine => UDP-N-acetylmuramate. UDP-N-acetylmuramate + NAD+ <=> UDP-N-acetyl-3-(1-carboxyvinyl)-D-glucosamine + NADH + H+ (R03191, EC 1.3.1.98). Catalysed by UDP-N-acetylmuramate dehydrogenase: murB (C694_07335). Alternatively: UDP-N-acetylmuramate + NADP+ <=> UDP-N-acetyl-3-(1-carboxyvinyl)-D-glucosamine + NADPH + H+ (R03192, EC 1.3.1.98). Catalysed by UDP-N-acetylmuramate dehydrogenase: murB.

ADP-LDmanHep biosynthesis, sedoheptulose-7P => ADP-LDmanHep (module M00064, complete in this genome):
1) Sedoheptulose 7-phosphate <=> D-glycero-beta-D-manno-Heptose 7-phosphate (R05645, EC 5.3.1.28). Catalysed by D-sedoheptulose 7-phosphate isomerase: C694_04390.
2) D-glycero-beta-D-manno-Heptose 7-phosphate => D-glycero-beta-D-manno-Heptose 1,7-bisphosphate. ATP + D-glycero-beta-D-manno-Heptose 7-phosphate <=> ADP + D-glycero-beta-D-manno-Heptose 1,7-bisphosphate (R05646, EC 2.7.1.167). Catalysed by D-beta-D-heptose 7-phosphate kinase / D-beta-D-heptose 1-phosphate adenosyltransferase: C694_04395.
3) D-glycero-beta-D-manno-Heptose 1,7-bisphosphate => D-glycero-beta-D-manno-Heptose 1-phosphate. D-glycero-beta-D-manno-Heptose 1,7-bisphosphate + H2O <=> D-glycero-beta-D-manno-Heptose 1-phosphate + Orthophosphate (R05647, EC 3.1.3.82). Catalysed by D-glycero-D-manno-heptose 1,7-bisphosphate phosphatase: C694_04405.
4) D-glycero-beta-D-manno-Heptose 1-phosphate => ADP-D-glycero-beta-D-manno-heptose. ATP + D-glycero-beta-D-manno-Heptose 1-phosphate <=> Diphosphate + ADP-D-glycero-beta-D-manno-heptose (R05644, EC 2.7.7.70). Catalysed by D-beta-D-heptose 7-phosphate kinase / D-beta-D-heptose 1-phosphate adenosyltransferase: C694_04395.
5) ADP-D-glycero-beta-D-manno-heptose <=> ADP-L-glycero-beta-D-manno-heptose (R05176, EC 5.1.3.20). Catalysed by ADP-L-glycero-D-manno-heptose 6-epimerase: C694_04400.

CMP-KDO biosynthesis, ribulose-5P => CMP-KDO (module M00063, complete in this genome):
1) D-Ribulose 5-phosphate => D-Arabinose 5-phosphate. D-Arabinose 5-phosphate <=> D-Ribulose 5-phosphate (R01530, EC 5.3.1.13). Catalysed by arabinose-5-phosphate isomerase: C694_07390.
2) D-Arabinose 5-phosphate => 3-Deoxy-D-manno-octulosonate 8-phosphate. 3-Deoxy-D-manno-octulosonate 8-phosphate + Orthophosphate <=> Phosphoenolpyruvate + D-Arabinose 5-phosphate + H2O (R03254, EC 2.5.1.55). Catalysed by 2-dehydro-3-deoxyphosphooctonate aldolase (KDO 8-P synthase): C694_00015.
3) 3-Deoxy-D-manno-octulosonate 8-phosphate => 3-Deoxy-D-manno-octulosonate. 3-Deoxy-D-manno-octulosonate 8-phosphate + H2O <=> 3-Deoxy-D-manno-octulosonate + Orthophosphate (R03350, EC 3.1.3.45). Catalysed by 3-deoxy-D-manno-octulosonate 8-phosphate phosphatase (KDO 8-P phosphatase): C694_08135.
4) 3-Deoxy-D-manno-octulosonate => CMP-3-deoxy-D-manno-octulosonate. CTP + 3-Deoxy-D-manno-octulosonate <=> Diphosphate + CMP-3-deoxy-D-manno-octulosonate (R03351, EC 2.7.7.38). Catalysed by 3-deoxy-manno-octulosonate cytidylyltransferase (CMP-KDO synthetase): C694_01160.

UDP-Glc biosynthesis, Glc => UDP-Glc (module M00549, complete in this genome):
1) alpha-D-Glucose => alpha-D-Glucose 6-phosphate. ATP + alpha-D-Glucose <=> ADP + alpha-D-Glucose 6-phosphate (R01786, EC 2.7.1.2). Catalysed by glucokinase: glk (C694_05690).
2) alpha-D-Glucose 6-phosphate => D-Glucose 1-phosphate. D-Glucose 1-phosphate <=> alpha-D-Glucose 6-phosphate (R00959, EC 5.4.2.2). Catalysed by phosphomannomutase / phosphoglucomutase: C694_06590.
3) D-Glucose 1-phosphate => UDP-glucose. UTP + D-Glucose 1-phosphate <=> Diphosphate + UDP-glucose (R00289, EC 2.7.7.9). Catalysed by UTP--glucose-1-phosphate uridylyltransferase: C694_03340.

GDP-L-Fuc biosynthesis, GDP-Man => GDP-L-Fuc (module M01016, complete in this genome):
1) GDP-mannose => GDP-4-dehydro-6-deoxy-D-mannose. GDP-mannose <=> GDP-4-dehydro-6-deoxy-D-mannose + H2O (R00888, EC 4.2.1.47). Catalysed by GDPmannose 4,6-dehydratase: C694_00200.
2) GDP-4-dehydro-6-deoxy-D-mannose => GDP-L-fucose. GDP-L-fucose + NADP+ <=> GDP-4-dehydro-6-deoxy-D-mannose + NADPH + H+ (R05692, EC 1.1.1.271). Catalysed by GDP-L-fucose synthase: C694_00205.

CMP-Pse5Ac7Ac biosynthesis, UDP-GlcNAc => CMP-Pse5Ac7Ac (module M01007, partly present):
1) UDP-N-acetyl-alpha-D-glucosamine => UDP-2-acetamido-2,6-dideoxy-beta-L-arabino-hexos-4-ulose. UDP-N-acetyl-alpha-D-glucosamine <=> UDP-2-acetamido-2,6-dideoxy-beta-L-arabino-hexos-4-ulose + H2O (R09697, EC 4.2.1.115). Catalysed by UDP-N-acetylglucosamine 4,6-dehydratase: C694_04305.
2) UDP-2-acetamido-2,6-dideoxy-beta-L-arabino-hexos-4-ulose => UDP-4-amino-4,6-dideoxy-N-acetyl-beta-L-altrosamine. UDP-4-amino-4,6-dideoxy-N-acetyl-beta-L-altrosamine + 2-Oxoglutarate <=> UDP-2-acetamido-2,6-dideoxy-beta-L-arabino-hexos-4-ulose + L-Glutamate (R09825, EC 2.6.1.92). Catalysed by UDP-4-amino-4,6-dideoxy-L-N-acetyl-beta-L-altrosamine transaminase: C694_01855.
3) UDP-4-amino-4,6-dideoxy-N-acetyl-beta-L-altrosamine => UDP-2,4-bis(acetamido)-2,4,6-trideoxy-beta-L-altropyranose. UDP-4-amino-4,6-dideoxy-N-acetyl-beta-L-altrosamine + Acetyl-CoA <=> UDP-2,4-bis(acetamido)-2,4,6-trideoxy-beta-L-altropyranose + CoA (R09842, EC 2.3.1.202). Catalysed by UDP-4-amino-4,6-dideoxy-N-acetyl-beta-L-altrosamine N-acetyltransferase: C694_01655.
4) UDP-2,4-bis(acetamido)-2,4,6-trideoxy-beta-L-altropyranose => 2,4-Bis(acetamido)-2,4,6-trideoxy-beta-L-altropyranose. UDP-2,4-bis(acetamido)-2,4,6-trideoxy-beta-L-altropyranose + H2O <=> 2,4-Bis(acetamido)-2,4,6-trideoxy-beta-L-altropyranose + UDP (R09834, EC 3.6.1.57). Catalysed by UDP-2,4-diacetamido-2,4,6-trideoxy-beta-L-altropyranose hydrolase: C694_01650.
5) 2,4-Bis(acetamido)-2,4,6-trideoxy-beta-L-altropyranose => Pseudaminic acid. 2,4-Bis(acetamido)-2,4,6-trideoxy-beta-L-altropyranose + Phosphoenolpyruvate + H2O <=> Pseudaminic acid + Orthophosphate (R09841, EC 2.5.1.97). Catalysed by pseudaminic acid synthase: C694_00885.
6) Pseudaminic acid => CMP-pseudaminic acid. Reaction R09843. No gene is listed for this step.

GDP-D-Rha4N biosynthesis, Fru-6P => GDP-D-Rha4N (module M01006, partly present):
1) D-Fructose 6-phosphate <=> D-Mannose 6-phosphate. Reaction R00772. No gene is listed for this step.
2) D-Mannose 6-phosphate <=> D-Mannose 1-phosphate (R01818, EC 5.4.2.8). Catalysed by phosphomannomutase / phosphoglucomutase: C694_06590.
3) D-Mannose 1-phosphate => GDP-mannose. GTP + D-Mannose 1-phosphate <=> Diphosphate + GDP-mannose (R00885, EC 2.7.7.13). Catalysed by mannose-1-phosphate guanylyltransferase: C694_00195.
4) GDP-mannose => GDP-4-dehydro-6-deoxy-D-mannose. Reaction R00888 (C694_00200), as in step 1 of module M01016.
5) GDP-4-dehydro-6-deoxy-D-mannose => GDP-4-amino-4,6-dideoxy-alpha-D-mannose. Reaction R10460. No gene is listed for this step.

GDP-DDmanHep biosynthesis, sedoheptulose-7P => GDP-DDmanHep (module M01028, partly present):
1) Sedoheptulose 7-phosphate <=> D-glycero-alpha-D-manno-Heptose 7-phosphate (R09769, EC 5.3.1.28). Catalysed by D-sedoheptulose 7-phosphate isomerase: C694_04390.
2) D-glycero-alpha-D-manno-Heptose 7-phosphate => D-glycero-alpha-D-manno-Heptose 1,7-bisphosphate. Reaction R09770. No gene is listed for this step.
3) D-glycero-alpha-D-manno-Heptose 1,7-bisphosphate => D-glycero-alpha-D-manno-Heptose 1-phosphate. D-glycero-alpha-D-manno-Heptose 1,7-bisphosphate + H2O <=> D-glycero-alpha-D-manno-Heptose 1-phosphate + Orthophosphate (R09771, EC 3.1.3.83). Catalysed by D-glycero-D-manno-heptose 1,7-bisphosphate phosphatase: C694_04405.
4) D-glycero-alpha-D-manno-Heptose 1-phosphate => GDP-D-glycero-alpha-D-manno-heptose. Reaction R09772. No gene is listed for this step.

Further reactions:
UDP-N-acetyl-2-amino-2-deoxy-D-glucuronate => UDP-2-acetamido-2-deoxy-alpha-D-ribo-hex-3-uluronate. UDP-N-acetyl-2-amino-2-deoxy-D-glucuronate + NAD+ <=> UDP-2-acetamido-2-deoxy-alpha-D-ribo-hex-3-uluronate + NADH + H+ (R10140, EC 1.1.1.335). Catalysed by UDP-N-acetyl-2-amino-2-deoxyglucuronate dehydrogenase: C694_03500.
UDP-glucose <=> UDP-alpha-D-galactose (R00291, EC 5.1.3.2). Catalysed by UDP-glucose 4-epimerase: C694_01825.
alpha-D-Glucose 6-phosphate <=> D-Fructose 6-phosphate (R13199, EC 5.3.1.9). Catalysed by glucose-6-phosphate isomerase: pgi (C694_06020).

Modules complete in this genome:
CMP-KDO biosynthesis, ribulose-5P => CMP-KDO (M00063)
ADP-LDmanHep biosynthesis, sedoheptulose-7P => ADP-LDmanHep (M00064)
UDP-Glc biosynthesis, Glc => UDP-Glc (M00549)
UDP-GlcNAc biosynthesis, prokaryotes, Fru-6P => UDP-GlcNAc (M00909)
UDP-MurNAc biosynthesis, Fru-6P => UDP-MurNAc (M00995)
GDP-L-Fuc biosynthesis, GDP-Man => GDP-L-Fuc (M01016)
